A KEGG organism pathway
Organism: Haemophilus influenzae C486 (Prokaryotes > Bacteria > other Gammaproteobacteria > Haemophilus)
Projected from a reference pathway through KEGG orthologs, so not all of it need apply to this organism.

Genes:
- folA (NTHIC486_00082): Dihydrofolate reductase [K00287; EC 1.5.1.3]
- metH (NTHIC486_01747): Methionine synthase [K00548; EC 2.1.1.13]
- thyA (NTHIC486_00077): Thymidylate synthase [K00560; EC 2.1.1.45]
- glyA (NTHIC486_00092): Pyridoxal-phosphate-dependent serine hydroxymethyltransferase [K00600; EC 2.1.2.1]
- NTHIC486_00117: hypothetical protein [K01934; EC 6.3.3.2]

Name of this pathway: Folate transport and metabolism - Haemophilus influenzae C486
KEGG pathway hic04981
Class: Organismal Systems > Digestive system
